universe_bacteria (cdanielmachado/carveme): Reactions with no subsystem
Organism: an organism or community that the file does not name
97 reactions.

1. Aryl alcohol dehydrogenase (AALDH)
   NADH + Phenylacetaldehyde ⇌ NAD+ + Phenylethyl alcohol  (cytosol)

2. Acyl-CoA dehydrogenase (decanoyl-CoA) (ACOAD4), EC 1.3.99.3
   Decanoyl-CoA (n-C10:0CoA) + NAD+ → Trans-Dec-2-enoyl-CoA + H+ + NADH  (cytosol)

3. Acyl-CoA dehydrogenase (dodecanoyl-CoA) (ACOAD5)
   Dodecanoyl-CoA (n-C12:0CoA) + NAD+ → Trans-Dodec-2-enoyl-CoA + H+ + NADH  (cytosol)

4. Aconitase I (ACONTa_1)
   Citrate ⇌ Cis-Aconitate + H2O  (cytosol)

5. Aconitase II (ACONTb_1)
   Cis-Aconitate + H2O ⇌ Isocitrate  (cytosol)

6. Acetyl diaminopimelate deacetylase (ADPDS)
   N6 Acetyl LL 2 6 diaminoheptanedioate + H2O + H+ → LL-2,6-Diaminoheptanedioate + Acetate  (cytosol)

7. Metb1 (rev) (METB2)
   O Acetyl L homoserine + L-Cysteine ⇌ Acetate + L-Cystathionine + H+  (cytosol)

8. Phosphomethylpyrimidine synthase (AHMMPS2)
   5-amino-1-(5-phospho-D-ribosyl)imidazole + S-Adenosyl-L-methionine → 4-Amino-2-methyl-5-phosphomethylpyrimidine + Carbon monoxide + 5'-Deoxyadenosine + Formate + H+ + L-Methionine  (cytosol)

9. 4-amino-5-hydroxymethyl-2-methylpyrimidine 5-phosphotransferase (ATP) (AHMMPDPT)
   4-Amino-2-methyl-5-phosphomethylpyrimidine + ATP → 2-Methyl-4-amino-5-hydroxymethylpyrimidine diphosphate + ADP + H+  (cytosol)

10. Biomass reaction (Growth)
   0.000223 10-Formyltetrahydrofolate + 0.513689 L-Alanine + 0.000223 S-Adenosyl-L-methionine + 0.295792 L-Arginine + 0.241055 L-Asparagine + 0.241055 L-Aspartate + 54.1248 ATP + 0.005205 Calcium + 0.005205 Chloride + 0.000576 CoA + 0.0001 Co2+ + 0.133508 CTP + 0.000709 Copper + 0.09158 L-Cysteine + 0.026166 DATP + 0.027017 DCTP + 0.027017 DGTP + 0.026166 DTTP + 0.000223 FAD + 0.006715 Fe2+ + 0.007808 Iron (Fe3+) + 0.26316 L-Glutamine + 0.26316 L-Glutamate + 0.612638 Glycine + 0.215096 GTP + 48.6015 H2O + 0.094738 L-Histidine + 0.290529 L-Isoleucine + 0.195193 Potassium + 0.450531 L-Leucine + 0.343161 L-Lysine + 0.153686 L-Methionine + 0.008675 Magnesium + 0.000223 5,10-Methylenetetrahydrofolate + 0.000691 Manganese + 0.0001 Menaquinol 8 + 0.001831 NAD+ + 0.000447 NADP+ + 0.185265 L-Phenylalanine + 0.221055 L-Proline + 0.000223 Pyridoxal 5'-phosphate + 0.000223 Riboflavin C17H20N4O6 + 0.215792 L-Serine + 0.004338 Sulfate + 0.000223 5,6,7,8-Tetrahydrofolate + 0.000223 Thiamine diphosphate + 0.253687 L-Threonine + 0.056843 L-Tryptophan + 0.137896 L-Tyrosine + 0.1 Undecaprenyl-diphospho-N-acetylmuramoyl-(N-acetylglucosamine)-L-ala-D-glu-meso-2,6-diaminopimeloyl-D-ala-D-ala + 0.144104 UTP + 0.423162 L-Valine + 0.000341 Zinc → 53.95 ADP + 53.95 H+ + 53.9457 Phosphate + 0.773903 Diphosphate  (cytosol)

11. Phosphoribosylaminoimidazole carboxylase (AIRCra)
   5-amino-1-(5-phospho-D-ribosyl)imidazole + ATP + CO2 + H2O → 5-Carboxyamino-1-(5-phospho-D-ribosyl)imidazole + ADP + 2 H+ + Phosphate  (cytosol)

12. Phosphoribosylaminoimidazole carboxymutase (AIRCrb)
   5-Carboxyamino-1-(5-phospho-D-ribosyl)imidazole → 5-amino-1-(5-phospho-D-ribosyl)imidazole-4-carboxylate  (cytosol)

13. Alcohol dehydrogenase  forward rxn  ethanol   acetaldehyde (ALCDpp)
   Ethanol + Pyrroloquinoline-quinone → Acetaldehyde + Reduced pyrroloquinoline-quinone  (periplasm)

14. AMP deaminase (AMPD2)
   AMP + H2O → IMP + Ammonia  (cytosol)

15. Anthranilate synthase (NH3) (ANSN)
   Chorismate + Ammonia → Anthranilate + H2O + Pyruvate  (cytosol)

16. Pyruvate acetaldehydetransferase (decarboxylating) (ACLSa_1)
   2 H+ + Pyruvate + Thiamine diphosphate → 2-(alpha-Hydroxyethyl)thiamine diphosphate + CO2  (cytosol)

17. 2-aceto-2-hydroxybutanoate synthase (ACHBS2)
   2-(alpha-Hydroxyethyl)thiamine diphosphate + 2-Oxobutanoate → (S)-2-Aceto-2-hydroxybutanoate + H+ + Thiamine diphosphate  (cytosol)

18. PDC
   2-(alpha-Hydroxyethyl)thiamine diphosphate ⇌ Acetaldehyde + Thiamine diphosphate  (cytosol)

19. Acetolactate synthase (ACLSb_1)
   2-(alpha-Hydroxyethyl)thiamine diphosphate + Pyruvate → (S)-2-Acetolactate + H+ + Thiamine diphosphate  (cytosol)

20. L-alanine dehydrogenase (ALAD_L2)
   2 H+ + NADH + Ammonia + Pyruvate → L-Alanine + H2O + NAD+  (cytosol)

21. Arginine deiminase (ARGDI_1)
   L-Arginine + H2O → L-Citrulline + H+ + Ammonia  (cytosol)

22. L-asparaginase (ASNN_1)
   L-Asparagine + H2O → L-Aspartate + H+ + Ammonia  (cytosol)

23. L-aspartate oxidase (deaminating; oxaloacetate) (ASPO5_2)
   L-Aspartate + H2O + O2 → Hydrogen peroxide + H+ + Ammonia + Oxaloacetate  (cytosol)

24. Catalase  periplasm (CATpp)
   2 Hydrogen peroxide → 2 H2O + O2  (periplasm)

25. Carbamate kinase (CBMK4)
   ATP + CO2 + Ammonia → ADP + Carbamoyl phosphate + H+  (cytosol)

26. Creatinine amidohydrolase (CRTNh), EC 3.5.2.10
   Creatinine + H2O → Creatine cytosol  (cytosol)

27. Cytosine deaminase (CSND_1)
   Cytosine + H2O → Ammonia + Uracil  (cytosol)

28. Cyanate aminohydrolase (CYNTAH_1)
   Cyanate + 2 H+ + Bicarbonate → 2 CO2 + Ammonia  (cytosol)

29. Cysteine lyase (nadph) (CYSLY3)
   L-Cysteine + H+ + NADPH → L-Alanine + Hydrogen sulfide + NADP+  (cytosol)

30. DCMP deaminase (DCMPDA_1)
   DCMP + H2O → DUMP + Ammonia  (cytosol)

31. DCTP deaminase (DCTPD_1)
   DCTP + H2O → DUTP + Ammonia  (cytosol)

32. Dihydromonapterin reductase (DHMPTRx)
   Dihydromonapterin + H+ + NADH → NAD+ + Tetrahydromonapterin  (cytosol)

33. Diaminohydroxyphosphoribosylaminopyrimidine deaminase (DHPPDA_2)
   2 5 Diamino 6 hydroxy 4 5 phosphoribosylamino pyrimidine + H2O → 5-Amino-6-(5'-phosphoribosylamino)uracil + Ammonia  (cytosol)

34. D-erythrose 4-phosphate oxidoreductase (NAD) (E4POR1)
   D-Erythrose 4-phosphate + H2O + NAD+ → 4-Phospho-D-erythronate + 2 H+ + NADH  (cytosol)

35. 4-phospho-D-erythronate 2-oxidoreductase (NAD) (4PEOR)
   4-Phospho-D-erythronate + NAD+ → 2-Oxo-3-hydroxy-4-phosphobutanoate + H+ + NADH  (cytosol)

36. O-Phospho-4-hydroxy-L-threonine aminotransferase (PHTHAT)
   2-Oxoglutarate + O-Phospho-4-hydroxy-L-threonine ⇌ 2-Oxo-3-hydroxy-4-phosphobutanoate + L-Glutamate  (cytosol)

37. Glutamine synthetase (GLNS_1)
   ATP + L-Glutamate + Ammonia → ADP + L-Glutamine + Phosphate  (cytosol)

38. Glutaminase (GLUN_1)
   L-Glutamine + H2O → L-Glutamate + H+ + Ammonia  (cytosol)

39. Glutamate dehydrogenase (NADP) (GLUDy_1)
   L-Glutamate + H2O + NADP+ ⇌ 2-Oxoglutarate + 2 H+ + NADPH + Ammonia  (cytosol)

40. Phosphoserine aminotransferase (PSTA)
   3-Phosphohydroxypyruvate + L-Glutamate ⇌ 2-Oxoglutarate + O-Phospho-L-serine  (cytosol)

41. O-phospho-L-serine phosphohydrolase (PSP_1)
   H2O + O-Phospho-L-serine → Phosphate + L-Serine  (cytosol)

42. Tryptophan synthase (TRPS2_1)
   Indole + L-Serine ⇌ H2O + L-Tryptophan  (cytosol)

43. Aromatic amino acid aminotransferase phenylalanine (araphe3)
   Indolepyruvate + L-Phenylalanine ⇌ Phenylpyruvate + L-Tryptophan  (cytosol)

44. Aromatic amino acid aminotransferase phenylalanine (araphe1)
   4-Methyl-2-oxopentanoate + L-Phenylalanine ⇌ L-Leucine + Phenylpyruvate  (cytosol)

45. Aromatic amino acid aminotransferase tryptophan (aratry1)
   4-Methyl-2-oxopentanoate + L-Tryptophan ⇌ Indolepyruvate + L-Leucine  (cytosol)

46. Aromatic amino acid aminotransferase tryptophan (aratry2)
   (S)-3-Methyl-2-oxopentanoate + L-Tryptophan ⇌ L-Isoleucine + Indolepyruvate  (cytosol)

47. Aromatic amino acid aminotransferase phenylalanine (araphe2)
   (S)-3-Methyl-2-oxopentanoate + L-Phenylalanine ⇌ L-Isoleucine + Phenylpyruvate  (cytosol)

48. Aromatic amino acid aminotransferase tyrosine (aratyr2)
   (S)-3-Methyl-2-oxopentanoate + L-Tyrosine ⇌ 3-(4-Hydroxyphenyl)pyruvate + L-Isoleucine  (cytosol)

49. Aromatic amino acid aminotransferase tyrosine (aratyr1)
   4-Methyl-2-oxopentanoate + L-Tyrosine ⇌ 3-(4-Hydroxyphenyl)pyruvate + L-Leucine  (cytosol)

50. Aromatic amino acid aminotransferase tyrosine (aratyr3)
   Phenylpyruvate + L-Tyrosine ⇌ 3-(4-Hydroxyphenyl)pyruvate + L-Phenylalanine  (cytosol)

51. Aromatic amino acid aminotransferase tyrosine (aratyr4)
   Indolepyruvate + L-Tyrosine ⇌ 3-(4-Hydroxyphenyl)pyruvate + L-Tryptophan  (cytosol)

52. L-phenylalanine oxidoreductase (decarboxylating) (PHEOR)
   O2 + L-Phenylalanine → CO2 + H2O + 2 Phenylacetamide  (cytosol)

53. Amidase (AMID2_1)
   H2O + 2 Phenylacetamide → H+ + Ammonia + Phenylacetic acid  (cytosol)

54. Phenylacetate---CoA ligase (PACL)
   ATP + CoA + Phenylacetic acid → AMP + Phenylacetyl-CoA + Diphosphate  (cytosol)

55. Phenylacetate 2-hydroxylase (PHACA)
   H2O + Phenylacetic acid → 2-Hydroxyphenylacetate + 2 H+  (cytosol)

56. 2--hydroxyphenylacetate hydroxylase (HPHACA)
   2-Hydroxyphenylacetate + H+ + NADH + O2 → H2O + Homogentisate + NAD+  (cytosol)

57. Glutamyl tRNA synthetase (GLUTRS_2)
   ATP + L-Glutamate + TRNA (Glu) → AMP + L-Glutamyl-tRNA(Glu) + Diphosphate  (cytosol)

58. FGFT
   N2-Formyl-N1-(5-phospho-D-ribosyl)glycinamide + 2 H+ + 5,6,7,8-Tetrahydrofolate → N1-(5-Phospho-D-ribosyl)glycinamide + H2O + 5,10-Methenyltetrahydrofolate  (cytosol)

59. MTAM_1
   5-Formyltetrahydrofolate + H+ ⇌ H2O + 5,10-Methenyltetrahydrofolate  (cytosol)

60. Flavodoxin reductase (NADPH) (FLDR), EC 1.19.1.1
   Flavodoxin (oxidized) - obsolete + H+ + NADPH → Flavodoxin (reduced) - obsolete + NADP+  (cytosol)

61. Fumarate reductase NADH (FRDx)
   Fumarate + H+ + NADH → NAD+ + Succinate  (cytosol)

62. Aldose 1 epimerase (GALM)
   D-Galactose ⇌ Alpha D galactose  (cytosol)

63. Galactokinase (GALK2)
   Alpha D galactose + ATP → ADP + Alpha-D-Galactose 1-phosphate + H+  (cytosol)

64. Carboxylic acid dissociation (H2CO3D2)
   H+ + Bicarbonate ⇌ Carbonic acid  (cytosol)

65. Histidinol dehydrogenase (HISTDa_1)
   L-Histidinol + NAD+ → 2 H+ + L-Histidinal + NADH  (cytosol)

66. Histidinal dehydrogenase (HISTDb_1)
   H2O + L-Histidinal + NAD+ → H+ + L-Histidine + NADH  (cytosol)

67. Hydroxymethylbilane synthase (HMBS_1)
   H2O + 4 Porphobilinogen → 4 H+ + Hydroxymethylbilane + 4 Ammonia  (cytosol)

68. Malolactic enzyme (MALLAC)
   H+ + L-Malate → CO2 + L-Lactate  (cytosol)

69. 2C-methyl-D-erythritol 2,4 cyclodiphosphate dehydratase (FRDX) (MECDPDH3_syn)
   2-C-methyl-D-erythritol 2,4-cyclodiphosphate + 2 Reduced ferredoxin + H+ → 2 Oxidized ferredoxin + 1-hydroxy-2-methyl-2-(E)-butenyl 4-diphosphate + H2O  (cytosol)

70. NADH peroxidase (NADHPO), EC 1.11.1.1
   Hydrogen peroxide + H+ + NADH → 2 H2O + NAD+  (cytosol)

71. Ferredoxin-Nitrite Reductase (NOR_syn_1)
   6 Reduced ferredoxin + 7 H+ + Nitrite → 6 Oxidized ferredoxin + 2 H2O + Ammonia  (cytosol)

72. NADH oxidase (NOX), EC 1.6.3.1, 1.6.3.3
   H+ + NADH + O2 → Hydrogen peroxide + NAD+  (cytosol)

73. Naphthoate synthase a (NPHSa)
   H+ + O-Succinylbenzoyl-CoA → 1,4-Dihydroxy-2-naphthoyl-CoA + H2O  (cytosol)

74. Naphthoate synthase b (NPHSb)
   1,4-Dihydroxy-2-naphthoyl-CoA + H2O → CoA + 1,4-Dihydroxy-2-naphthoate + H+  (cytosol)

75. 1 4 dihydroxy 2 naphthoate octaprenyltransferase (DHNAOT_1)
   1,4-Dihydroxy-2-naphthoate + NAD+ + All-trans-Octaprenyl diphosphate → 2-Demethylmenaquinone 8 + CO2 + NADH + Diphosphate  (cytosol)

76. Ornithine cyclodeaminase (ORNCD_1)
   L Ornithine → H+ + Ammonia + L-Proline  (cytosol)

77. Pyrodoxine-5-phosphate synthase a (PDX5PSa)
   NAD+ + O-Phospho-4-hydroxy-L-threonine → 2-Amino-3-oxo-4-phosphonooxybutyrate + H+ + NADH  (cytosol)

78. Pyrodoxine-5-phosphate synthase b (PDX5PSb)
   2-Amino-3-oxo-4-phosphonooxybutyrate + H+ → 3-Amino-2-oxopropyl phosphate + CO2  (cytosol)

79. Pyrodoxine-5-phosphate synthase c (PDX5PSc)
   3-Amino-2-oxopropyl phosphate + 1-deoxy-D-xylulose 5-phosphate ⇌ 2 H2O + H+ + Pyridoxine 5'-phosphate + Phosphate  (cytosol)

80. Phosphonate hydrogenase (periplasm) (PPTHpp)
   H2O + Phosphonate → Hydrogen + Phosphate  (periplasm)

81. Prenyl transferase (PREN)
   Farnesyl diphosphate + 4 Isopentenyl diphosphate → All-trans-Heptaprenyl diphosphate + 4 Diphosphate  (cytosol)

82. Trehalose-6-phosphate glycosidase (T6PGD)
   Phosphate + Alpha,alpha'-Trehalose 6-phosphate → Beta D Glucose 1 phosphate + D-Glucose 6-phosphate  (cytosol)

83. L-threonine deaminase (THRD_L_1)
   L-Threonine → 2-Oxobutanoate + H+ + Ammonia  (cytosol)

84. Thiazole phosphate synthesis (THZPSN2)
   S-Adenosyl-L-methionine + ATP + L-Cysteine + 1-deoxy-D-xylulose 5-phosphate + NADPH + L-Tyrosine → 4-Methyl-5-(2-phosphoethyl)-thiazole + L-Alanine + AMP + CO2 + 4-Cresol + 5'-Deoxyadenosine + 2 H2O + H+ + L-Methionine + NADP+ + Diphosphate  (cytosol)

85. Thymidine kinase GTPThymidine (TMDK2)
   GTP + Thymidine → DTMP + GDP + H+  (cytosol)

86. Tryptophan synthase (TRPS3_1)
   C'-(3-Indolyl)-glycerol 3-phosphate → Glyceraldehyde 3-phosphate + Indole  (cytosol)

87. Urease (UREA_1)
   H2O + Urea → CO2 + 2 Ammonia  (cytosol)

88. Phosphoadenylyl selenate reductase  thioredoxin (ADSELR)
   3'-Phosphoadenylylselenate + Reduced thioredoxin → 2 H+ + Adenosine 3',5'-bisphosphate + Selenite + Oxidized thioredoxin  (cytosol)

89. Ferredoxin thioredoxin reductase (FTR), EC 1.8.7.2
   2 Reduced ferredoxin + 2 H+ + Oxidized thioredoxin → 2 Oxidized ferredoxin + Reduced thioredoxin  (cytosol)

90. Phosphoadenylyl selenate reductase  glutaredoxin (ADSELR2)
   3'-Phosphoadenylylselenate + Glutaredoxin (reduced) → Glutaredoxin (oxidized) + 2 H+ + Adenosine 3',5'-bisphosphate + Selenite  (cytosol)

91. Glutaredoxin reductase (GRXR), EC 1.8.4.2
   Glutaredoxin (oxidized) + 2 Reduced glutathione → Glutaredoxin (reduced) + Oxidized glutathione  (cytosol)

92. CTP synthase (NH3) (CTPS1_2)
   ATP + Ammonia + UTP → ADP + CTP + H+ + Phosphate  (cytosol)

93. DCTP deaminase (DCTPD2_1)
   CTP + H2O → Ammonia + UTP  (cytosol)

94. Diacylglycerol kinase Lactis specific (DAGK_LLA)
   0.01 1 2 diacylglycerol lactis specific + ATP → ADP + H+ + 0.01 Phosphatidic acid Lactis specific  (cytosol)

95. Phosphatidic acid phosphatase (PAP_LLA)
   H2O + 0.01 Phosphatidic acid Lactis specific → 0.01 1 2 diacylglycerol lactis specific + Phosphate  (cytosol)

96. Glycine oxidoreductase (NADH) (GOR1)
   Glyoxylate + 2 H+ + NADH + Ammonia → Glycine + H2O + NAD+  (cytosol)

97. Glycine oxidase (GOX)
   Glycine + H2O + O2 → Glyoxylate + Hydrogen peroxide + H+ + Ammonia  (cytosol)